One subsystem of Path2Models BMID000000142809, a genome-scale metabolic model of Actinobacillus suis H91-0380: 3 reactions and 4 genes.
The model assigns no subsystems; reactions are grouped by the KEGG pathway of their KEGG reaction, so a group may be only a fragment of its pathway. Arrows are two-way because the pipeline did not curate directions.

1. 5,10-Methylenetetrahydrofolate:glycine hydroxymethyltransferase, EC 2.1.2.1
   (6R)-5,10-methylenetetrahydrofolate + H2O + glycine <-> L-serine + (6S)-5,6,7,8-tetrahydrofolate  (intracellular)
   Genes: ASU2_01625
   KEGG R00945

2. L-aspartate:ammonia ligase (AMP-forming), EC 6.3.1.1, 6.3.5.4
   H(+) + diphosphate(3-) + AMP + L-asparagine zwitterion <-> NH4(+) + ATP + L-aspartate(1-)  (intracellular)
   Genes: ASU2_08165 or ASU2_03750 or ASU2_06450
   KEGG R00483

3. L-Asparagine amidohydrolase, EC 3.5.1.1, 3.5.1.38, 3.5.5.4
   NH4(+) + L-aspartate(1-) <-> L-asparagine zwitterion + H2O  (intracellular)
   Genes: ASU2_03750 or ASU2_06450 or ASU2_08165
   KEGG R00485

Genes: ASU2_08165, ASU2_03750, ASU2_06450, ASU2_01625

Subsystem: Cyanoamino acid metabolism